One subsystem of The Consensus Genome-Scale Metabolic Model of Yeast (hongzhonglu/digital_cell_course), a genome-scale metabolic model of Saccharomyces cerevisiae S288C: 19 reactions and 11 genes.

- 2-oxobutanoate + H+ + pyruvate → (S)-2-acetyl-2-hydroxybutanoate + CO2 in the mitochondrion. 2-aceto-2-hydroxybutanoate synthase (EC 2.2.1.6), encoded by (ILV6 and ILV2) or ILV2. PMID 8972574.
- (S)-2-acetyl-2-hydroxybutanoate + H+ + NADPH → (2R,3R)-2,3-dihydroxy-3-methylpentanoate + NADP(+) in the mitochondrion. ketol-acid reductoisomerase (2-aceto-2-hydroxybutanoate) (EC 1.1.1.86), encoded by ILV5. PMID 3027658.
- (2R,3R)-2,3-dihydroxy-3-methylpentanoate → (S)-3-methyl-2-oxopentanoate + H2O in the mitochondrion. dihydroxy-acid dehydratase (2,3-dihydroxy-3-methylpentanoate) (EC 4.2.1.9), encoded by ILV3. PMID 14576278.
- (2S)-2-isopropyl-3-oxosuccinate + H+ → 4-methyl-2-oxopentanoate + CO2 in the mitochondrion. 2-oxo-4-methyl-3-carboxypentanoate decarboxylation (EC 2.6.1.42), no gene assigned.
- (2R,3S)-3-isopropylmalate ⇌ 2-isopropylmaleic acid + H2O in the cytoplasm. 3-isopropylmalate dehydratase (EC 4.2.1.33), encoded by LEU1. PMID 3071717.
- 2-isopropylmaleic acid + H2O ⇌ 2-isopropylmalate in the cytoplasm. 2-isopropylmalate hydratase (EC 4.2.1.33), encoded by LEU1. PMID 3071717.
- (2R,3S)-3-isopropylmalate + NAD → (2S)-2-isopropyl-3-oxosuccinate + H+ + NADH in the cytoplasm. 3-isopropylmalate dehydrogenase (EC 1.1.1.85), encoded by LEU2. PMID 6297759.
- (2S)-2-isopropyl-3-oxosuccinate + H+ → 4-methyl-2-oxopentanoate + CO2 in the cytoplasm. 2-oxo-4-methyl-3-carboxypentanoate decarboxylation (EC 2.6.1.42), no gene assigned.
- 2-oxoglutarate + L-leucine ⇌ 4-methyl-2-oxopentanoate + L-glutamate in the cytoplasm. leucine transaminase (EC 2.6.1.42), encoded by BAT2. PMID 9748245.
- 2-oxoglutarate + L-isoleucine ⇌ (S)-3-methyl-2-oxopentanoate + L-glutamate in the cytoplasm. isoleucine transaminase (EC 2.6.1.42), encoded by BAT2. PMID 8798704.
- H+ + 2 pyruvate → 2-acetyllactic acid + CO2 in the mitochondrion. acetolactate synthase (EC 2.2.1.6), encoded by (ILV6 and ILV2) or ILV2. PMID 8972574.
- 2-acetyllactic acid + H+ + NADPH → (R)-2,3-dihydroxy-3-methylbutanoate + NADP(+) in the mitochondrion. acetohydroxy acid isomeroreductase (EC 1.1.1.86), encoded by ILV5. PMID 8972574.
- (R)-2,3-dihydroxy-3-methylbutanoate → 3-methyl-2-oxobutanoate + H2O in the mitochondrion. dihydroxy-acid dehydratase (2,3-dihydroxy-3-methylbutanoate) (EC 4.2.1.9), encoded by ILV3. PMID 14576278.
- 3-methyl-2-oxobutanoate + acetyl-CoA + H2O → 2-isopropylmalate + CoA + H+ in the mitochondrion. 2-isopropylmalate synthase (EC 2.3.3.13), encoded by LEU4. PMID 6090272.
- 2-oxoglutarate + L-valine ⇌ 3-methyl-2-oxobutanoate + L-glutamate in the mitochondrion. valine transaminase, mitochondiral (EC 2.6.1.42), encoded by BAT1. PMID 9748245.
- H2O + 3-hydroxy-2-methylpropanoyl-CoA → CoA + H+ + 3-hydroxy-2-methylpropanoate in the mitochondrion. 3-Hydroxy-2-methylpropanoyl-CoA hydrolase (EC 3.1.2.4), encoded by EHD3. added after new annotation (PR #142) | rxnDirection curated (PR #227)
- H2O + NAD + (S)-Methylmalonate semialdehyde ⇌ 2 H+ + NADH + Methylmalonate in the cytoplasm. (S)-Methylmalonate semialdehyde:NAD+ oxidoreductase (EC 1.2.1.3), encoded by HFD1. added after new annotation (PR #142)
- NAD + (2R,3S)-3-methylmalate → 2-oxobutanoate + CO2 + NADH in the cytoplasm. (2R,3S)-3-methylmalate:NAD+ oxidoreductase (EC 1.1.1.-, 1.1.1.85), no gene assigned. metabolites observed in metabolomics data (PR #156)
- H2O + 3-hydroxyisobutyryl-CoA ⇌ CoA + H+ + 3-hydroxyisobutyrate in the mitochondrion. (S)-3-hydroxyisobutyryl-CoA hydrolase (EC 3.1.2.4), encoded by EHD3. New rxns from databases curation (PR #304)

Genes: ILV6, ILV2, LEU1, LEU4, LEU2, ILV5, ILV3, BAT2, BAT1, EHD3, HFD1

Subsystem: Valine, leucine and isoleucine metabolism